# Phosphatidylcholine Biosynthesis PC(18:0/22:4(7Z,10Z,13Z,16Z)) (SMP0070135, PW071151)

Organism: Mus musculus
Category: Metabolite Pathway / Metabolic
Propagated by homology from PW015255

## Summary
Phosphatidylcholines (PC) are a class of phospholipids that incorporate a phosphocholine headgroup into a diacylglycerol backbone. They are the most abundant phospholipid in eukaryotic cell membranes and has both structural and signalling roles. In eukaryotes, there exist two phosphatidylcholine biosynthesis pathways: the Kennedy pathway and the methylation pathway. The Kennedy pathway begins with the direct phosphorylation of free choline into phosphocholine followed by conversion into CDP-choline and subsequently phosphatidylcholine. It is the major synthesis route in animals. The methylation pathway involves the 3 successive methylations of phosphatidylethanolamine to form phosphatidylcholine. The first reaction of the Kennedy pathway involves the cytosol-localized enzyme choline/ethanolamine kinase catalyzing the conversion of choline into phosphocholine. Second, choline-phosphate cytidylyltransferase, localized to the endoplasmic reticulum membrane, catalyzes the conversion of phosphocholine to CDP-choline. Last, choline/ethanolaminephosphotransferase catalyzes phosphatidylcholine biosynthesis from CDP-choline. It requires either magnesium or manganese ions as cofactors. A parallel Kennedy pathway forms phosphatidylethanolamine from ethanolamine - the only difference being a different enzyme, ethanolamine-phosphate cytidylyltransferase, catalyzing the second step. Phosphatidylethanolamine is also synthesized from phosphatidylserine in the mitochondrial membrane by phosphatidylserine decarboxylase. Phosphatidylethanolamine funnels into the methylation pathway in which phosphatidylethanolamine N-methyltransferase (PEMT) then catalyzes three sequential N-methylation steps to convert phosphatidylethanolamine to phosphatidylcholine. PEMT uses S-adenosyl-L-methionine as a methyl donor.

## Steps
1. PS(18:0/22:4(7Z,10Z,13Z,16Z)) => PE(18:0/22:4(7Z,10Z,13Z,16Z)) + Carbon dioxide; catalyst: Phosphatidylserine decarboxylase proenzyme, mitochondrial (Pisd)
2. Transport: PE(18:0/22:4(7Z,10Z,13Z,16Z)) [Endoplasmic Reticulum Membrane] => PE(18:0/22:4(7Z,10Z,13Z,16Z)) [Mitochondrial membrane]
3. Transport: PE(18:0/22:4(7Z,10Z,13Z,16Z)) [Mitochondrial Inner Membrane] => PE(18:0/22:4(7Z,10Z,13Z,16Z)) [Mitochondrial membrane]
4. PE(18:0/22:4(7Z,10Z,13Z,16Z)) + S-Adenosylmethionine => S-Adenosylhomocysteine + PE-NMe(18:0/22:4(7Z,10Z,13Z,16Z)); catalyst: Phosphatidylethanolamine N-methyltransferase (Pemt)
5. PE-NMe(18:0/22:4(7Z,10Z,13Z,16Z)) + S-Adenosylmethionine => S-Adenosylhomocysteine + PE-NMe2(18:0/22:4(7Z,10Z,13Z,16Z)); catalyst: Phosphatidylethanolamine N-methyltransferase (Pemt); EC 2.1.1.71
6. PE-NMe2(18:0/22:4(7Z,10Z,13Z,16Z)) + S-Adenosylmethionine => PC(18:0/22:4(7Z,10Z,13Z,16Z)) + S-Adenosylhomocysteine; catalyst: Phosphatidylethanolamine N-methyltransferase (Pemt); EC 2.1.1.71
7. Transport: PC(18:0/22:4(7Z,10Z,13Z,16Z)) [Endoplasmic Reticulum Membrane] => PC(18:0/22:4(7Z,10Z,13Z,16Z)) [Mitochondrial membrane]
8. Ethanolamine + Adenosine triphosphate => Adenosine diphosphate + Hydrogen Ion + O-Phosphoethanolamine; catalyst: Choline kinase alpha (Chka); EC 2.7.1.82
9. Cytidine triphosphate + O-Phosphoethanolamine => CDP-Ethanolamine + Pyrophosphate; catalyst: Ethanolamine-phosphate cytidylyltransferase (Pcyt2); EC 2.7.7.14
10. CDP-Ethanolamine + DG(18:0/22:4(7Z,10Z,13Z,16Z)/0:0) => Cytidine monophosphate + PE(18:0/22:4(7Z,10Z,13Z,16Z)); catalyst: Choline/ethanolaminephosphotransferase 1 (Cept1)
11. Choline + Adenosine triphosphate => Adenosine diphosphate + Phosphorylcholine; catalyst: Choline kinase alpha (Chka)
12. Cytidine triphosphate + Phosphorylcholine => CDP-Choline + Pyrophosphate; catalyst: Choline-phosphate cytidylyltransferase A (Pcyt1a); EC 2.7.7.15
13. CDP-Choline + DG(18:0/22:4(7Z,10Z,13Z,16Z)/0:0) => Cytidine monophosphate + PC(18:0/22:4(7Z,10Z,13Z,16Z)) + Hydrogen Ion; catalyst: Choline/ethanolaminephosphotransferase 1 (Cept1)

## Proteins
Choline-phosphate cytidylyltransferase A (Pcyt1a, P49586); Ethanolamine-phosphate cytidylyltransferase (Pcyt2, Q922E4); Choline kinase alpha (Chka, O54804); Choline/ethanolaminephosphotransferase 1 (Cept1, Q8BGS7); Phosphatidylethanolamine N-methyltransferase (Pemt, Q61907); Phosphatidylserine decarboxylase proenzyme, mitochondrial (Pisd, Q8BSF4)

## Metabolites
Adenosine diphosphate; Adenosine triphosphate; CDP-Choline; CDP-Ethanolamine; Carbon dioxide; Choline; Cytidine monophosphate; Cytidine triphosphate; DG(18:0/22:4(7Z,10Z,13Z,16Z)/0:0); Ethanolamine; Hydrogen Ion; O-Phosphoethanolamine; PC(18:0/22:4(7Z,10Z,13Z,16Z)); PE(18:0/22:4(7Z,10Z,13Z,16Z)); PE-NMe(18:0/22:4(7Z,10Z,13Z,16Z)); PE-NMe2(18:0/22:4(7Z,10Z,13Z,16Z)); PS(18:0/22:4(7Z,10Z,13Z,16Z)); Phosphorylcholine; Pyrophosphate; S-Adenosylhomocysteine; S-Adenosylmethionine

## References
PMID 15489334, PMID 21183079, PMID 19468303, PMID 15161093, PMID 12693553